GCA_900106755.1 (dienerlab/2026_strain_course), a genome-scale metabolic model of an organism or community that the file does not name: subsystems with one or two reactions (part 2 of 3)

GDP-mycosamine biosynthesis
1. GDP-mannose 4,6-hydro-lyase (GDP-4-dehydro-6-deoxy-D-mannose-forming) (rxn00642_c0), EC 4.2.1.47
   GDP-mannose → H2O + GDP-4-dehydro-D-rhamnose  (cytosol)
   Genes: FNNN01000003_1_179 or FNNN01000005_1_206

PWY-8225
1. GDP-mannose 4,6-hydro-lyase (GDP-4-dehydro-6-deoxy-D-mannose-forming) (rxn00642_c0), EC 4.2.1.47
   GDP-mannose → H2O + GDP-4-dehydro-D-rhamnose  (cytosol)
   Genes: FNNN01000003_1_179 or FNNN01000005_1_206

GDP-N-formyl-alpha-D-perosamine biosynthesis
1. GDP-mannose 4,6-hydro-lyase (GDP-4-dehydro-6-deoxy-D-mannose-forming) (rxn00642_c0), EC 4.2.1.47
   GDP-mannose → H2O + GDP-4-dehydro-D-rhamnose  (cytosol)
   Genes: FNNN01000003_1_179 or FNNN01000005_1_206

L-cysteine degradation III
1. L-Cysteine:2-oxoglutarate aminotransferase (rxn00647_c0), EC 2.6.1.1, 2.6.1.57, 2.6.1.27
   2-Oxoglutarate + L-Cysteine ⇌ L-Glutamate + Mercaptopyruvate  (cytosol)
   Genes: FNNN01000009_1_19 or FNNN01000012_1_46 or FNNN01000016_1_29 or FNNN01000024_1_76

PWY3
1. L-cysteinylglycine dipeptidase (rxn00650_c0), EC 3.4.13.18
   H2O + Cys-Gly → Glycine + L-Cysteine  (cytosol)
   Genes: FNNN01000001_1_168 or FNNN01000034_1_11

putrescine degradation I
1. 3-aminopropanal:NAD+ oxidoreductase (rxn00653_c0), EC 1.2.1.3
   2 H+ + NADH + beta-Alanine ⇌ H2O + NAD + 3-Aminopropanal  (cytosol)
2. 4-aminobutanal:NAD+ 1-oxidoreductase (rxn01851_c0), EC 1.2.1.3
   H2O + NAD + 4-Aminobutanal → 2 H+ + NADH + GABA  (cytosol)

putrescine degradation IV
1. 3-aminopropanal:NAD+ oxidoreductase (rxn00653_c0), EC 1.2.1.3
   2 H+ + NADH + beta-Alanine ⇌ H2O + NAD + 3-Aminopropanal  (cytosol)
2. 4-aminobutanal:NAD+ 1-oxidoreductase (rxn01851_c0), EC 1.2.1.3
   H2O + NAD + 4-Aminobutanal → 2 H+ + NADH + GABA  (cytosol)

putrescine degradation V
1. 3-aminopropanal:NAD+ oxidoreductase (rxn00653_c0), EC 1.2.1.3
   2 H+ + NADH + beta-Alanine ⇌ H2O + NAD + 3-Aminopropanal  (cytosol)
2. 4-aminobutanal:NAD+ 1-oxidoreductase (rxn01851_c0), EC 1.2.1.3
   H2O + NAD + 4-Aminobutanal → 2 H+ + NADH + GABA  (cytosol)

L-lysine degradation X
1. 3-aminopropanal:NAD+ oxidoreductase (rxn00653_c0), EC 1.2.1.3
   2 H+ + NADH + beta-Alanine ⇌ H2O + NAD + 3-Aminopropanal  (cytosol)
2. 4-aminobutanal:NAD+ 1-oxidoreductase (rxn01851_c0), EC 1.2.1.3
   H2O + NAD + 4-Aminobutanal → 2 H+ + NADH + GABA  (cytosol)

L-lysine degradation I
1. 3-aminopropanal:NAD+ oxidoreductase (rxn00653_c0), EC 1.2.1.3
   2 H+ + NADH + beta-Alanine ⇌ H2O + NAD + 3-Aminopropanal  (cytosol)
2. 4-aminobutanal:NAD+ 1-oxidoreductase (rxn01851_c0), EC 1.2.1.3
   H2O + NAD + 4-Aminobutanal → 2 H+ + NADH + GABA  (cytosol)

glycine biosynthesis I
1. 5,10-Methylenetetrahydrofolate:glycine hydroxymethyltransferase (rxn00692_c0), EC 2.1.2.1
   H2O + Glycine + 5-10-Methylenetetrahydrofolate ⇌ L-Serine + Tetrahydrofolate  (cytosol)
   Genes: FNNN01000012_1_43
2. 5,10-methylenetetrahydromethanopterin:glycine hydroxymethyltransferase (rxn15964_c0), EC 2.1.2.1
   L-Serine + H4MPT → H2O + Glycine + 5,10-Methylenetetrahydromethanopterin  (cytosol)
   Genes: FNNN01000012_1_43 Closed in the default model.

pyrimidine nucleobases salvage I
1. UMP:diphosphate phospho-alpha-D-ribosyltransferase (rxn00711_c0), EC 2.4.2.9
   PRPP + Uracil → H+ + PPi + UMP  (cytosol)
   Genes: FNNN01000023_1_54

anthranilate degradation III (anaerobic)
1. Anthranilate:CoA ligase (AMP-forming) (rxn00723_c0), EC 6.2.1.32
   ATP + CoA + Anthranilate → AMP + PPi + Anthranilyl-CoA  (cytosol)
   Genes: FNNN01000042_1_7
2. N-Methylanthranilate:CoA ligase (AMP-forming) (rxn05125_c0), EC 6.2.1.32
   ATP + CoA + N-Methylanthranilate → AMP + PPi + N-Methylanthraniloyl-CoA  (cytosol)
   Genes: FNNN01000042_1_7

anthranilate degradation II (aerobic)
1. Anthranilate:CoA ligase (AMP-forming) (rxn00723_c0), EC 6.2.1.32
   ATP + CoA + Anthranilate → AMP + PPi + Anthranilyl-CoA  (cytosol)
   Genes: FNNN01000042_1_7
2. N-Methylanthranilate:CoA ligase (AMP-forming) (rxn05125_c0), EC 6.2.1.32
   ATP + CoA + N-Methylanthranilate → AMP + PPi + N-Methylanthraniloyl-CoA  (cytosol)
   Genes: FNNN01000042_1_7

2-heptyl-3-hydroxy-4(1H)-quinolone biosynthesis
1. Anthranilate:CoA ligase (AMP-forming) (rxn00723_c0), EC 6.2.1.32
   ATP + CoA + Anthranilate → AMP + PPi + Anthranilyl-CoA  (cytosol)
   Genes: FNNN01000042_1_7
2. N-Methylanthranilate:CoA ligase (AMP-forming) (rxn05125_c0), EC 6.2.1.32
   ATP + CoA + N-Methylanthranilate → AMP + PPi + N-Methylanthraniloyl-CoA  (cytosol)
   Genes: FNNN01000042_1_7

aurachin RE biosynthesis
1. Anthranilate:CoA ligase (AMP-forming) (rxn00723_c0), EC 6.2.1.32
   ATP + CoA + Anthranilate → AMP + PPi + Anthranilyl-CoA  (cytosol)
   Genes: FNNN01000042_1_7
2. N-Methylanthranilate:CoA ligase (AMP-forming) (rxn05125_c0), EC 6.2.1.32
   ATP + CoA + N-Methylanthranilate → AMP + PPi + N-Methylanthraniloyl-CoA  (cytosol)
   Genes: FNNN01000042_1_7

aurachin A, B, C and D biosynthesis
1. Anthranilate:CoA ligase (AMP-forming) (rxn00723_c0), EC 6.2.1.32
   ATP + CoA + Anthranilate → AMP + PPi + Anthranilyl-CoA  (cytosol)
   Genes: FNNN01000042_1_7
2. N-Methylanthranilate:CoA ligase (AMP-forming) (rxn05125_c0), EC 6.2.1.32
   ATP + CoA + N-Methylanthranilate → AMP + PPi + N-Methylanthraniloyl-CoA  (cytosol)
   Genes: FNNN01000042_1_7

glycerol degradation V
1. glycerol:NAD+ 2-oxidoreductase (rxn00762_c0), EC 1.1.1.6
   NAD + Glycerol ⇌ H+ + NADH + Glycerone  (cytosol)
   Genes: FNNN01000042_1_20

glycerol degradation II
1. glycerol:NAD+ 2-oxidoreductase (rxn00762_c0), EC 1.1.1.6
   NAD + Glycerol ⇌ H+ + NADH + Glycerone  (cytosol)
   Genes: FNNN01000042_1_20

cytidine-5'-diphosphate-glycerol biosynthesis
1. Glycerol:NAD+ oxidoreductase (rxn00763_c0), EC 1.1.1.21
   NAD + Glycerol ⇌ H+ + NADH + D-Glyceraldehyde  (cytosol)
   Genes: FNNN01000006_1_124 or FNNN01000020_1_7 or FNNN01000042_1_20

PRPP biosynthesis
1. ATP:D-ribose-5-phosphate diphosphotransferase (rxn00770_c0), EC 2.7.6.1
   ATP + ribose-5-phosphate → H+ + AMP + PRPP  (cytosol)
   Genes: FNNN01000012_1_33
2. ATP:D-ribose-5-phosphate diphosphotransferase (rxn15108_c0), EC 2.7.6.1
   ATP + alpha-D-Ribose 5-phosphate → H+ + AMP + PRPP  (cytosol)
   Genes: FNNN01000012_1_33

ribose phosphorylation
1. ATP:D-ribose 5-phosphotransferase (rxn00772_c0), EC 2.7.1.15
   ATP + D-Ribose → H+ + ADP + ribose-5-phosphate  (cytosol)
   Genes: FNNN01000023_1_37 or FNNN01000023_1_38
2. Deoxyribokinase (rxn01987_c0), EC 2.7.1.15
   ATP + Thyminose → H+ + ADP + deoxyribose-5-phosphate  (cytosol)

RIB5PISOM-RXN-PWY
1. D-ribose-5-phosphate aldose-ketose-isomerase (rxn00777_c0), EC 5.3.1.6
   ribose-5-phosphate ⇌ D-Ribulose5-phosphate  (cytosol)
2. D-ribose-5-phosphate aldose-ketose-isomerase (rxn15114_c0), EC 5.3.1.6
   alpha-D-Ribose 5-phosphate ⇌ D-Ribulose5-phosphate  (cytosol)

GAPDHSYNEC-RXN-PWY
1. D-Glyceraldehyde-3-phosphate:NAD+ oxidoreductase(phosphorylating) (rxn00781_c0), EC 1.2.1.12
   Phosphate + NAD + Glyceraldehyde3-phosphate ⇌ H+ + NADH + 1,3-Bisphospho-D-glycerate  (cytosol)
   Genes: FNNN01000028_1_60
2. D-Glyceraldehyde-3-phosphate:NADP+ oxidoreductase(phosphorylating) (rxn00782_c0), EC 1.2.1.13
   H+ + NADPH + 1,3-Bisphospho-D-glycerate → Phosphate + NADP + Glyceraldehyde3-phosphate  (cytosol)
   Genes: FNNN01000028_1_60

D-galactonate degradation
1. 2-dehydro-3-deoxy-D-galactonate-6-phosphate D-glyceraldehyde-3-phosphate-lyase (pyruvate-forming) (rxn00783_c0), EC 4.1.2.55, 4.1.2.14
   2-Dehydro-3-deoxy-D-galactonate 6-phosphate ⇌ Pyruvate + Glyceraldehyde3-phosphate  (cytosol)
2. D-Galactonate hydro-lyase (rxn02173_c0), EC 4.2.1.140, 4.2.1.6
   D-Galactonate → H2O + 2-Dehydro-3-deoxy-D-galactonate  (cytosol)
   Genes: FNNN01000026_1_17

L-glucose degradation
1. 2-dehydro-3-deoxy-D-galactonate-6-phosphate D-glyceraldehyde-3-phosphate-lyase (pyruvate-forming) (rxn00783_c0), EC 4.1.2.55, 4.1.2.14
   2-Dehydro-3-deoxy-D-galactonate 6-phosphate ⇌ Pyruvate + Glyceraldehyde3-phosphate  (cytosol)

mevalonate pathway II (archaea)
1. Isopentenyl-diphosphate delta3-delta2-isomerase (rxn00830_c0), EC 5.3.3.2
   Isopentenyldiphosphate ⇌ DMAPP  (cytosol)
2. Isopentenyl phosphate isomerase (rxn13773_c0), EC 5.3.3.2
   Isopentenyl phosphate ⇌ DMAP  (cytosol)

mono-trans, poly-cis decaprenyl phosphate biosynthesis
1. Isopentenyl-diphosphate delta3-delta2-isomerase (rxn00830_c0), EC 5.3.3.2
   Isopentenyldiphosphate ⇌ DMAPP  (cytosol)
2. Isopentenyl phosphate isomerase (rxn13773_c0), EC 5.3.3.2
   Isopentenyl phosphate ⇌ DMAP  (cytosol)

bisabolene biosynthesis (engineered)
1. Isopentenyl-diphosphate delta3-delta2-isomerase (rxn00830_c0), EC 5.3.3.2
   Isopentenyldiphosphate ⇌ DMAPP  (cytosol)
2. Isopentenyl phosphate isomerase (rxn13773_c0), EC 5.3.3.2
   Isopentenyl phosphate ⇌ DMAP  (cytosol)

isoprene biosynthesis II (engineered)
1. Isopentenyl-diphosphate delta3-delta2-isomerase (rxn00830_c0), EC 5.3.3.2
   Isopentenyldiphosphate ⇌ DMAPP  (cytosol)
2. Isopentenyl phosphate isomerase (rxn13773_c0), EC 5.3.3.2
   Isopentenyl phosphate ⇌ DMAP  (cytosol)

mevalonate pathway I
1. Isopentenyl-diphosphate delta3-delta2-isomerase (rxn00830_c0), EC 5.3.3.2
   Isopentenyldiphosphate ⇌ DMAPP  (cytosol)
2. Isopentenyl phosphate isomerase (rxn13773_c0), EC 5.3.3.2
   Isopentenyl phosphate ⇌ DMAP  (cytosol)

pyruvate fermentation to butanol II (engineered)
1. butanal:NAD+ oxidoreductase (CoA-acylating) (rxn00869_c0), EC 1.2.1.10
   NAD + CoA + Butanal ⇌ H+ + NADH + Butyryl-CoA  (cytosol)
2. rxn02527 (rxn02527_c0), EC 1.1.1.-
   H+ + NADH + Butanal ⇌ NAD + n-Butanol  (cytosol)
   Genes: FNNN01000005_1_111 or FNNN01000015_1_101 or FNNN01000042_1_20

CMP-2-keto-3-deoxy-D-glycero-D-galacto-nononate biosynthesis
1. ATP:D-mannose 6-phosphotransferase (rxn00975_c0), EC 2.7.1.1, 2.7.1.2
   ATP + D-Mannose → H+ + ADP + D-mannose-6-phosphate  (cytosol)
   Genes: FNNN01000019_1_24

PWY3O-1743
1. ATP:D-mannose 6-phosphotransferase (rxn00975_c0), EC 2.7.1.1, 2.7.1.2
   ATP + D-Mannose → H+ + ADP + D-mannose-6-phosphate  (cytosol)
   Genes: FNNN01000019_1_24

UDP-alpha-D-galacturonate biosynthesis I (from UDP-D-glucuronate)
1. UDPglucuronate 4-epimerase (rxn01008_c0), EC 5.1.3.6
   UDPglucuronate ⇌ UDPgalacturonate  (cytosol)
   Genes: FNNN01000021_1_52

S-methyl-5'-thioadenosine degradation II
1. S-methyl-5'-thioadenosine:phosphate S-methyl-5-thio-alpha-D-ribosyl-transferase (rxn01022_c0), EC 2.4.2.28
   Phosphate + 5-Methylthioadenosine ⇌ Adenine + methylthioribose-1-phosphate  (cytosol)
   Genes: FNNN01000014_1_108
2. 5-deoxyadenosine phosphorylase (rxn39250_c0), EC 2.4.2.28
   Phosphate + 5'-Deoxyadenosine → Adenine + 5-Deoxyribose-1-phosphate  (cytosol)
   Genes: FNNN01000014_1_108

5'-deoxyadenosine degradation I
1. S-methyl-5'-thioadenosine:phosphate S-methyl-5-thio-alpha-D-ribosyl-transferase (rxn01022_c0), EC 2.4.2.28
   Phosphate + 5-Methylthioadenosine ⇌ Adenine + methylthioribose-1-phosphate  (cytosol)
   Genes: FNNN01000014_1_108
2. 5-deoxyadenosine phosphorylase (rxn39250_c0), EC 2.4.2.28
   Phosphate + 5'-Deoxyadenosine → Adenine + 5-Deoxyribose-1-phosphate  (cytosol)
   Genes: FNNN01000014_1_108

lactate biosynthesis (archaea)
1. L-Fuculose-1-phosphate lactaldehyde-lyase (rxn01620_c0), EC 4.1.2.17
   L-Fuculose1-phosphate ⇌ Glycerone-phosphate + L-Lactaldehyde  (cytosol)
   Genes: FNNN01000005_1_31 or FNNN01000005_1_34 or FNNN01000009_1_101
2. (S)-lactaldehyde:NAD+ oxidoreductase (rxn01053_c0), EC 1.2.1.21
   H2O + NAD + L-Lactaldehyde → 2 H+ + NADH + L-Lactate  (cytosol)

L-rhamnose degradation II
1. (S)-lactaldehyde:NAD+ oxidoreductase (rxn01053_c0), EC 1.2.1.21
   H2O + NAD + L-Lactaldehyde → 2 H+ + NADH + L-Lactate  (cytosol)

L-lactaldehyde degradation (aerobic)
1. (S)-lactaldehyde:NAD+ oxidoreductase (rxn01053_c0), EC 1.2.1.21
   H2O + NAD + L-Lactaldehyde → 2 H+ + NADH + L-Lactate  (cytosol)

aminopropanol phosphate biosynthesis II
1. L-Threonine:NAD+ oxidoreductase (rxn01068_c0), EC 1.1.1.103
   NAD + L-Threonine → H+ + NADH + L-2-Amino-acetoacetate  (cytosol)
   Genes: FNNN01000042_1_20

UDP-beta-L-arabinose biosynthesis I (from UDP-alpha-D-xylose)
1. UDP-L-arabinose 4-epimerase (rxn01075_c0), EC 5.1.3.5
   UDP-L-arabinose ⇌ UDP-xylose  (cytosol)
   Genes: FNNN01000005_1_219

alginate degradation
1. ATP:2-dehydro-3-deoxy-D-gluconate 6-phosphotransferase (rxn01123_c0), EC 2.7.1.178, 2.7.1.45
   ATP + 2-keto-3-deoxygluconate → H+ + ADP + 2-Keto-3-deoxy-6-phosphogluconate  (cytosol)
   Genes: FNNN01000005_1_63
2. ATP:2-dehydro-3-deoxy-D-gluconate 6-phosphotransferase (rxn15220_c0), EC 2.7.1.178, 2.7.1.45
   ATP + 2-keto-3-deoxygluconate → H+ + ADP + 2-Dehydro-3-deoxy-D-galactonate 6-phosphate  (cytosol)
   Genes: FNNN01000005_1_63

2-deoxy-D-glucose 6-phosphate degradation
1. 2-Dehydro-3-deoxy-D-gluconate:NAD+ 5-oxidoreductase (rxn01124_c0), EC 1.1.1.125
   NAD + 2-keto-3-deoxygluconate ⇌ H+ + NADH + 2,5-Diketo-3-deoxy-D-gluconate  (cytosol)
   Genes: FNNN01000008_1_146
2. 2-deoxy-D-gluconate 3-dehydrogenase (rxn02842_c0), EC 1.1.1.125
   NAD + 2-Deoxy-D-gluconate ⇌ H+ + NADH + 3-Dehydro-2-deoxy-D-gluconate  (cytosol)
   Genes: FNNN01000003_1_23 or FNNN01000006_1_126 or FNNN01000008_1_146

D-arabitol degradation
1. ATP:D-xylulose 5-phosphotransferase (rxn01199_c0), EC 2.7.1.17
   ATP + D-Lyxulose → H+ + ADP + D-Xylulose5-phosphate  (cytosol)
   Genes: FNNN01000031_1_33 or FNNN01000039_1_10

xylitol degradation
1. ATP:D-xylulose 5-phosphotransferase (rxn01199_c0), EC 2.7.1.17
   ATP + D-Lyxulose → H+ + ADP + D-Xylulose5-phosphate  (cytosol)
   Genes: FNNN01000031_1_33 or FNNN01000039_1_10

tetrahydrofolate salvage from 5,10-methenyltetrahydrofolate
1. 5,10-Methenyltetrahydrofolate 5-hydrolase(decyclizing) (rxn01211_c0), EC 3.5.4.9
   H2O + 5-10-Methenyltetrahydrofolate ⇌ H+ + 10-Formyltetrahydrofolate  (cytosol)
   Genes: FNNN01000015_1_2

taurine biosynthesis I
1. 3-Sulfo-L-alanine carboxy-lyase (taurine-forming) (rxn01231_c0), EC 4.1.1.29
   H+ + L-Cysteate → CO2 + Taurine  (cytosol)
   Genes: FNNN01000013_1_139 or FNNN01000019_1_86

vitamin B6 degradation
1. Pyridoxine:oxygen oxidoreductase (deaminating) (rxn01252_c0), EC 1.4.3.5
   O2 + Pyridoxol → H2O2 + Pyridoxal  (cytosol)
   Genes: FNNN01000015_1_29

bacilysin biosynthesis
1. Chorismate pyruvatemutase (rxn01256_c0), EC 5.4.99.5
   Chorismate → Prephenate  (cytosol)
   Genes: FNNN01000001_1_255

4-aminobenzoate biosynthesis
1. chorismate:L-glutamine aminotransferase (rxn01257_c0), EC 2.6.1.85
   L-Glutamine + Chorismate ⇌ L-Glutamate + ADC  (cytosol)
   Genes: FNNN01000005_1_108 or FNNN01000031_1_4
2. 4-amino-4-deoxychorismate pyruvate-lyase (rxn03841_c0), EC 4.1.3.38
   ADC → Pyruvate + H+ + ABEE  (cytosol)
   Genes: FNNN01000031_1_5

chloramphenicol biosynthesis
1. chorismate:L-glutamine aminotransferase (rxn01257_c0), EC 2.6.1.85
   L-Glutamine + Chorismate ⇌ L-Glutamate + ADC  (cytosol)
   Genes: FNNN01000005_1_108 or FNNN01000031_1_4

3-dimethylallyl-4-hydroxybenzoate biosynthesis
1. Prephenate:NAD+ oxidoreductase(decarboxylating) (rxn01268_c0), EC 1.3.1.12
   NAD + Prephenate → CO2 + NADH + p-hydroxyphenylpyruvate  (cytosol)
   Genes: FNNN01000001_1_255

D-gluconate degradation
1. ATP:D-Gluconate 6-phosphotransferase (rxn01275_c0), EC 2.7.1.12
   ATP + GLCN → H+ + ADP + 6-Phospho-D-gluconate  (cytosol)
   Genes: FNNN01000039_1_10

sorbitol biosynthesis II
1. ATP:D-Gluconate 6-phosphotransferase (rxn01275_c0), EC 2.7.1.12
   ATP + GLCN → H+ + ADP + 6-Phospho-D-gluconate  (cytosol)
   Genes: FNNN01000039_1_10

beta-(1,4)-mannan degradation
1. D-Mannose 6-phosphate 1,6-phosphomutase (rxn01329_c0), EC 5.4.2.8
   D-mannose-6-phosphate ⇌ D-Mannose1-phosphate  (cytosol)
   Genes: FNNN01000015_1_60

beta-1,4-D-mannosyl-N-acetyl-D-glucosamine degradation
1. D-Mannose 6-phosphate 1,6-phosphomutase (rxn01329_c0), EC 5.4.2.8
   D-mannose-6-phosphate ⇌ D-Mannose1-phosphate  (cytosol)
   Genes: FNNN01000015_1_60

L-lyxose degradation
1. L-lyxose aldose-ketose-isomerase (rxn01394_c0), EC 5.3.1.-
   L-Lyxulose ⇌ L-Lyxose  (cytosol)
   Genes: FNNN01000042_1_17
2. L-ribulose-5-phosphate 4-epimerase (rxn04082_c0), EC 5.1.3.4
   L-ribulose-5-phosphate ⇌ D-Xylulose5-phosphate  (cytosol)
   Genes: FNNN01000021_1_75

L-lysine biosynthesis V
1. L-2-Aminoadipate:2-oxoglutarate aminotransferase (rxn01423_c0), EC 2.6.1.39
   2-Oxoglutarate + L-2-Aminoadipate ⇌ L-Glutamate + 2-Oxoadipate  (cytosol)
   Genes: FNNN01000024_1_76
2. LysW-gamma-L-lysine:2-oxoglutarate 6-aminotransferase (rxn16620_c0), EC 2.6.1.118
   L-Glutamate + C-terminal-L-glutamyl-gamma-L-alpha-aminoadipate semialdehyde(2-) ⇌ 2-Oxoglutarate + C-terminal-gamma-L-glutamyl-L-lysine group  (cytosol)
   Genes: FNNN01000042_1_10

ferulate degradation
1. Ferulate:CoA ligase (AMP-forming) (rxn01571_c0), EC 6.2.1.34
   ATP + CoA + Ferulate → H+ + AMP + PPi + Feruloyl-CoA  (cytosol)
   Genes: FNNN01000022_1_8 or FNNN01000023_1_63

dTDP-D-forosamine biosynthesis
1. dTTP:alpha-D-glucose-1-phosphate thymidylyltransferase (rxn01675_c0), EC 2.7.7.24
   Glucose-1-phosphate + TTP ⇌ PPi + dTDPglucose  (cytosol)
   Genes: FNNN01000002_1_183 or FNNN01000003_1_228
2. dTDPglucose 4,6-hydro-lyase (rxn01997_c0), EC 4.2.1.46
   dTDPglucose → H2O + dTDP-4-oxo-6-deoxy-D-glucose  (cytosol)
   Genes: FNNN01000002_1_184

dTDP-3-acetamido-alpha-D-fucose biosynthesis
1. dTTP:alpha-D-glucose-1-phosphate thymidylyltransferase (rxn01675_c0), EC 2.7.7.24
   Glucose-1-phosphate + TTP ⇌ PPi + dTDPglucose  (cytosol)
   Genes: FNNN01000002_1_183 or FNNN01000003_1_228
2. dTDPglucose 4,6-hydro-lyase (rxn01997_c0), EC 4.2.1.46
   dTDPglucose → H2O + dTDP-4-oxo-6-deoxy-D-glucose  (cytosol)
   Genes: FNNN01000002_1_184

dTDP-D-olivose, dTDP-D-oliose and dTDP-D-mycarose biosynthesis
1. dTTP:alpha-D-glucose-1-phosphate thymidylyltransferase (rxn01675_c0), EC 2.7.7.24
   Glucose-1-phosphate + TTP ⇌ PPi + dTDPglucose  (cytosol)
   Genes: FNNN01000002_1_183 or FNNN01000003_1_228
2. dTDPglucose 4,6-hydro-lyase (rxn01997_c0), EC 4.2.1.46
   dTDPglucose → H2O + dTDP-4-oxo-6-deoxy-D-glucose  (cytosol)
   Genes: FNNN01000002_1_184

dTDP-L-olivose biosynthesis
1. dTTP:alpha-D-glucose-1-phosphate thymidylyltransferase (rxn01675_c0), EC 2.7.7.24
   Glucose-1-phosphate + TTP ⇌ PPi + dTDPglucose  (cytosol)
   Genes: FNNN01000002_1_183 or FNNN01000003_1_228
2. dTDPglucose 4,6-hydro-lyase (rxn01997_c0), EC 4.2.1.46
   dTDPglucose → H2O + dTDP-4-oxo-6-deoxy-D-glucose  (cytosol)
   Genes: FNNN01000002_1_184

dTDP-L-mycarose biosynthesis
1. dTTP:alpha-D-glucose-1-phosphate thymidylyltransferase (rxn01675_c0), EC 2.7.7.24
   Glucose-1-phosphate + TTP ⇌ PPi + dTDPglucose  (cytosol)
   Genes: FNNN01000002_1_183 or FNNN01000003_1_228
2. dTDPglucose 4,6-hydro-lyase (rxn01997_c0), EC 4.2.1.46
   dTDPglucose → H2O + dTDP-4-oxo-6-deoxy-D-glucose  (cytosol)
   Genes: FNNN01000002_1_184

dTDP-L-megosamine biosynthesis
1. dTTP:alpha-D-glucose-1-phosphate thymidylyltransferase (rxn01675_c0), EC 2.7.7.24
   Glucose-1-phosphate + TTP ⇌ PPi + dTDPglucose  (cytosol)
   Genes: FNNN01000002_1_183 or FNNN01000003_1_228
2. dTDPglucose 4,6-hydro-lyase (rxn01997_c0), EC 4.2.1.46
   dTDPglucose → H2O + dTDP-4-oxo-6-deoxy-D-glucose  (cytosol)
   Genes: FNNN01000002_1_184

dTDP-D-beta-fucofuranose biosynthesis
1. dTTP:alpha-D-glucose-1-phosphate thymidylyltransferase (rxn01675_c0), EC 2.7.7.24
   Glucose-1-phosphate + TTP ⇌ PPi + dTDPglucose  (cytosol)
   Genes: FNNN01000002_1_183 or FNNN01000003_1_228
2. dTDPglucose 4,6-hydro-lyase (rxn01997_c0), EC 4.2.1.46
   dTDPglucose → H2O + dTDP-4-oxo-6-deoxy-D-glucose  (cytosol)
   Genes: FNNN01000002_1_184

dTDP-3-acetamido-3,6-dideoxy-alpha-D-glucose biosynthesis
1. dTTP:alpha-D-glucose-1-phosphate thymidylyltransferase (rxn01675_c0), EC 2.7.7.24
   Glucose-1-phosphate + TTP ⇌ PPi + dTDPglucose  (cytosol)
   Genes: FNNN01000002_1_183 or FNNN01000003_1_228
2. dTDPglucose 4,6-hydro-lyase (rxn01997_c0), EC 4.2.1.46
   dTDPglucose → H2O + dTDP-4-oxo-6-deoxy-D-glucose  (cytosol)
   Genes: FNNN01000002_1_184

dTDP-6-deoxy-alpha-D-allose biosynthesis
1. dTTP:alpha-D-glucose-1-phosphate thymidylyltransferase (rxn01675_c0), EC 2.7.7.24
   Glucose-1-phosphate + TTP ⇌ PPi + dTDPglucose  (cytosol)
   Genes: FNNN01000002_1_183 or FNNN01000003_1_228
2. dTDPglucose 4,6-hydro-lyase (rxn01997_c0), EC 4.2.1.46
   dTDPglucose → H2O + dTDP-4-oxo-6-deoxy-D-glucose  (cytosol)
   Genes: FNNN01000002_1_184

dTDP-alpha-D-mycaminose biosynthesis
1. dTTP:alpha-D-glucose-1-phosphate thymidylyltransferase (rxn01675_c0), EC 2.7.7.24
   Glucose-1-phosphate + TTP ⇌ PPi + dTDPglucose  (cytosol)
   Genes: FNNN01000002_1_183 or FNNN01000003_1_228
2. dTDPglucose 4,6-hydro-lyase (rxn01997_c0), EC 4.2.1.46
   dTDPglucose → H2O + dTDP-4-oxo-6-deoxy-D-glucose  (cytosol)
   Genes: FNNN01000002_1_184

dTDP-beta-L-4-epi-vancosamine biosynthesis
1. dTTP:alpha-D-glucose-1-phosphate thymidylyltransferase (rxn01675_c0), EC 2.7.7.24
   Glucose-1-phosphate + TTP ⇌ PPi + dTDPglucose  (cytosol)
   Genes: FNNN01000002_1_183 or FNNN01000003_1_228
2. dTDPglucose 4,6-hydro-lyase (rxn01997_c0), EC 4.2.1.46
   dTDPglucose → H2O + dTDP-4-oxo-6-deoxy-D-glucose  (cytosol)
   Genes: FNNN01000002_1_184

dTDP-beta-L-digitoxose biosynthesis
1. dTTP:alpha-D-glucose-1-phosphate thymidylyltransferase (rxn01675_c0), EC 2.7.7.24
   Glucose-1-phosphate + TTP ⇌ PPi + dTDPglucose  (cytosol)
   Genes: FNNN01000002_1_183 or FNNN01000003_1_228
2. dTDPglucose 4,6-hydro-lyase (rxn01997_c0), EC 4.2.1.46
   dTDPglucose → H2O + dTDP-4-oxo-6-deoxy-D-glucose  (cytosol)
   Genes: FNNN01000002_1_184

dTDP-D-ravidosamine and dTDP-4-acetyl-D-ravidosamine biosynthesis
1. dTTP:alpha-D-glucose-1-phosphate thymidylyltransferase (rxn01675_c0), EC 2.7.7.24
   Glucose-1-phosphate + TTP ⇌ PPi + dTDPglucose  (cytosol)
   Genes: FNNN01000002_1_183 or FNNN01000003_1_228
2. dTDPglucose 4,6-hydro-lyase (rxn01997_c0), EC 4.2.1.46
   dTDPglucose → H2O + dTDP-4-oxo-6-deoxy-D-glucose  (cytosol)
   Genes: FNNN01000002_1_184

glycerol degradation III
1. Propane-1,3-diol:NAD+ 1-oxidoreductase (rxn01710_c0), EC 1.1.1.1
   H+ + NADH + Propanal ⇌ NAD + Optal  (cytosol)
   Genes: FNNN01000042_1_20
2. propane-1,3-diol:NAD+ 1-oxidoreductase (rxn02235_c0), EC 1.1.1.202
   NAD + 1,3-Propanediol ⇌ H+ + NADH + 3-Hydroxypropanal  (cytosol)
   Genes: FNNN01000042_1_20

L-arabinose degradation V
1. L-Arabinonate hydro-lyase (rxn01828_c0), EC 4.2.1.25
   L-Arabinonate → H2O + 2-Dehydro-3-deoxy-L-pentonate  (cytosol)
   Genes: FNNN01000026_1_17

phenylacetate degradation II (anaerobic)
1. Phenylacetate:CoA ligase (rxn01842_c0), EC 6.2.1.30
   ATP + CoA + PACT → 2 H+ + AMP + PPi + Phenylacetyl-CoA  (cytosol)
   Genes: FNNN01000005_1_149 or FNNN01000021_1_9

phenylacetate degradation I (aerobic)
1. Phenylacetate:CoA ligase (rxn01842_c0), EC 6.2.1.30
   ATP + CoA + PACT → 2 H+ + AMP + PPi + Phenylacetyl-CoA  (cytosol)
   Genes: FNNN01000005_1_149 or FNNN01000021_1_9

1,2-propanediol biosynthesis from lactate (engineered)
1. Propane-1,2-diol:NAD+ 1-oxidoreductase (rxn01879_c0), EC 1.1.1.21
   NADP + 1,2-Propanediol ⇌ H+ + NADPH + Lactaldehyde  (cytosol)
   Genes: FNNN01000005_1_111 or FNNN01000006_1_124 or FNNN01000015_1_101 or FNNN01000020_1_7
2. Propane-1,2-diol:NAD+ 1-oxidoreductase (rxn15345_c0), EC 1.1.1.21
   NADP + (2S)-propane-1,2-diol ⇌ H+ + NADPH + L-Lactaldehyde  (cytosol)
   Genes: FNNN01000005_1_111 or FNNN01000006_1_124 or FNNN01000015_1_101 or FNNN01000020_1_7

m-cresol degradation
1. Phenylethylalcohol:NAD+ oxidoreductase (rxn01902_c0), EC 1.1.1.1
   NAD + 2-phenylethanol ⇌ H+ + NADH + alpha-Tolualdehyde  (cytosol)
   Genes: FNNN01000042_1_20
2. 4-Hydroxyphenylethanol:NAD+ oxidoreductase (rxn02996_c0), EC 1.1.1.1
   NAD + Tyrosol ⇌ H+ + NADH + 4-Hydroxyphenylacetaldehyde  (cytosol)
   Genes: FNNN01000042_1_20

1,3-dimethylbenzene degradation to 3-methylbenzoate
1. Phenylethylalcohol:NAD+ oxidoreductase (rxn01902_c0), EC 1.1.1.1
   NAD + 2-phenylethanol ⇌ H+ + NADH + alpha-Tolualdehyde  (cytosol)
   Genes: FNNN01000042_1_20
2. 4-Hydroxyphenylethanol:NAD+ oxidoreductase (rxn02996_c0), EC 1.1.1.1
   NAD + Tyrosol ⇌ H+ + NADH + 4-Hydroxyphenylacetaldehyde  (cytosol)
   Genes: FNNN01000042_1_20

1,4-dimethylbenzene degradation to 4-methylbenzoate
1. Phenylethylalcohol:NAD+ oxidoreductase (rxn01902_c0), EC 1.1.1.1
   NAD + 2-phenylethanol ⇌ H+ + NADH + alpha-Tolualdehyde  (cytosol)
   Genes: FNNN01000042_1_20
2. 4-Hydroxyphenylethanol:NAD+ oxidoreductase (rxn02996_c0), EC 1.1.1.1
   NAD + Tyrosol ⇌ H+ + NADH + 4-Hydroxyphenylacetaldehyde  (cytosol)
   Genes: FNNN01000042_1_20

3-chlorotoluene degradation II
1. Phenylethylalcohol:NAD+ oxidoreductase (rxn01902_c0), EC 1.1.1.1
   NAD + 2-phenylethanol ⇌ H+ + NADH + alpha-Tolualdehyde  (cytosol)
   Genes: FNNN01000042_1_20
2. 4-Hydroxyphenylethanol:NAD+ oxidoreductase (rxn02996_c0), EC 1.1.1.1
   NAD + Tyrosol ⇌ H+ + NADH + 4-Hydroxyphenylacetaldehyde  (cytosol)
   Genes: FNNN01000042_1_20

toluene degradation to benzoate
1. Phenylethylalcohol:NAD+ oxidoreductase (rxn01902_c0), EC 1.1.1.1
   NAD + 2-phenylethanol ⇌ H+ + NADH + alpha-Tolualdehyde  (cytosol)
   Genes: FNNN01000042_1_20
2. 4-Hydroxyphenylethanol:NAD+ oxidoreductase (rxn02996_c0), EC 1.1.1.1
   NAD + Tyrosol ⇌ H+ + NADH + 4-Hydroxyphenylacetaldehyde  (cytosol)
   Genes: FNNN01000042_1_20

phenylmercury acetate degradation
1. Hg:NADP+ oxidoreductase (rxn02021_c0), EC 1.16.1.1
   H+ + NADPH + Hg2+ → NADP + Hg  (cytosol)
   Genes: FNNN01000007_1_165 or FNNN01000008_1_99 or FNNN01000015_1_79 or FNNN01000020_1_83

3-dehydroquinate biosynthesis I
1. 2-Dehydro-3-deoxy-D-arabino-heptonate 7-phosphate phosphate-lyase (cyclyzing) (rxn02212_c0), EC 4.2.3.4
   DAHP → Phosphate + 5-Dehydroquinate  (cytosol)
   Genes: FNNN01000001_1_211

biotin biosynthesis from 8-amino-7-oxononanoate II
1. 7,8-Diaminononanoate:carbon-dioxide cyclo-ligase (rxn02277_c0), EC 6.3.3.3
   CO2 + ATP + 7-8-Diaminononanoate → 3 H+ + ADP + Phosphate + Dethiobiotin  (cytosol)
   Genes: FNNN01000013_1_29
2. Dethiobiotin:sulfur sulfurtransferase (rxn05927_c0), EC 2.8.1.6
   2 S-Adenosyl-L-methionine + Dethiobiotin + 2 Reducedferredoxin + S → 2 L-Methionine + BIOT + 2 Oxidizedferredoxin + 2 5'-Deoxyadenosine  (cytosol)
   Genes: FNNN01000013_1_33

biotin biosynthesis from 8-amino-7-oxononanoate III
1. 7,8-Diaminononanoate:carbon-dioxide cyclo-ligase (rxn02277_c0), EC 6.3.3.3
   CO2 + ATP + 7-8-Diaminononanoate → 3 H+ + ADP + Phosphate + Dethiobiotin  (cytosol)
   Genes: FNNN01000013_1_29
2. Dethiobiotin:sulfur sulfurtransferase (rxn05927_c0), EC 2.8.1.6
   2 S-Adenosyl-L-methionine + Dethiobiotin + 2 Reducedferredoxin + S → 2 L-Methionine + BIOT + 2 Oxidizedferredoxin + 2 5'-Deoxyadenosine  (cytosol)
   Genes: FNNN01000013_1_33

8-amino-7-oxononanoate biosynthesis III
1. 6-Carboxyhyxanoate:CoA ligase (AMP-forming) (rxn02296_c0), EC 6.2.1.14
   ATP + CoA + Pimelate → H+ + AMP + PPi + Pimeloyl-CoA  (cytosol)
   Genes: FNNN01000022_1_8
2. 6-Carboxyhexanoyl-CoA:L-alanine C-carboxyhexanoyltransferase (decarboxylating) (rxn02297_c0), EC 2.3.1.47
   H+ + L-Alanine + Pimeloyl-CoA → CO2 + CoA + 8-Amino-7-oxononanoate  (cytosol)
   Genes: FNNN01000011_1_105 or FNNN01000013_1_130 or FNNN01000013_1_32 or FNNN01000035_1_6

8-amino-7-oxononanoate biosynthesis II
1. 6-Carboxyhexanoyl-CoA:L-alanine C-carboxyhexanoyltransferase (decarboxylating) (rxn02297_c0), EC 2.3.1.47
   H+ + L-Alanine + Pimeloyl-CoA → CO2 + CoA + 8-Amino-7-oxononanoate  (cytosol)
   Genes: FNNN01000011_1_105 or FNNN01000013_1_130 or FNNN01000013_1_32 or FNNN01000035_1_6

thiamine diphosphate biosynthesis II (Bacillus)
1. 2-methyl-4-amino-5-hydroxymethylpyrimidine-diphosphate:4-methyl-5-(2-phosphoethyl)-thiazole 2-methyl-4-aminopyridine-5-methenyltransferase (rxn02305_c0), EC 2.5.1.3
   4-Methyl-5--2-phosphoethyl-thiazole + 4-Amino-2-methyl-5-diphosphomethylpyrimidine → PPi + Thiamine phosphate  (cytosol)
   Genes: FNNN01000040_1_16
2. thiamine-phosphate diphosphorylase (rxn23042_c0), EC 2.5.1.3
   H+ + 4-Amino-2-methyl-5-diphosphomethylpyrimidine + 2-(2-Carboxy-4-methylthiazol-5-yl)ethyl phosphate → CO2 + PPi + Thiamine phosphate  (cytosol)
   Genes: FNNN01000040_1_16

thiamine diphosphate biosynthesis I (E. coli)
1. 2-methyl-4-amino-5-hydroxymethylpyrimidine-diphosphate:4-methyl-5-(2-phosphoethyl)-thiazole 2-methyl-4-aminopyridine-5-methenyltransferase (rxn02305_c0), EC 2.5.1.3
   4-Methyl-5--2-phosphoethyl-thiazole + 4-Amino-2-methyl-5-diphosphomethylpyrimidine → PPi + Thiamine phosphate  (cytosol)
   Genes: FNNN01000040_1_16
2. thiamine-phosphate diphosphorylase (rxn23042_c0), EC 2.5.1.3
   H+ + 4-Amino-2-methyl-5-diphosphomethylpyrimidine + 2-(2-Carboxy-4-methylthiazol-5-yl)ethyl phosphate → CO2 + PPi + Thiamine phosphate  (cytosol)
   Genes: FNNN01000040_1_16

galactitol degradation
1. ATP:D-tagatose-6-phosphate 1-phosphotransferase (rxn02314_c0), EC 2.7.1.11
   ATP + D-Tagatose 6-phosphate → H+ + ADP + D-Tagatose 1,6-biphosphate  (cytosol)
   Genes: FNNN01000002_1_147 or FNNN01000007_1_37 or FNNN01000016_1_9

lactose and galactose degradation I
1. ATP:D-tagatose-6-phosphate 1-phosphotransferase (rxn02314_c0), EC 2.7.1.11
   ATP + D-Tagatose 6-phosphate → H+ + ADP + D-Tagatose 1,6-biphosphate  (cytosol)
   Genes: FNNN01000002_1_147 or FNNN01000007_1_37 or FNNN01000016_1_9

fructose degradation
1. ATP:D-tagatose-6-phosphate 1-phosphotransferase (rxn02314_c0), EC 2.7.1.11
   ATP + D-Tagatose 6-phosphate → H+ + ADP + D-Tagatose 1,6-biphosphate  (cytosol)
   Genes: FNNN01000002_1_147 or FNNN01000007_1_37 or FNNN01000016_1_9

CMP-3-deoxy-D-manno-octulosonate biosynthesis
1. phosphoenolpyruvate:D-arabinose-5-phosphate C-(1-carboxyvinyl)transferase (phosphate-hydrolysing, 2-carboxy-2-oxoethyl-forming) (rxn02331_c0), EC 2.5.1.55
   H2O + Phosphoenolpyruvate + D-Arabinose5-phosphate → Phosphate + 3-Deoxy-D-manno-octulosonate8-phosphate  (cytosol)
   Genes: FNNN01000014_1_40
2. CTP:3-deoxy-D-manno-octulosonate cytidylyltransferase (rxn02405_c0), EC 2.7.7.38
   CTP + KDO → H+ + PPi + CMP-KDO  (cytosol)
   Genes: FNNN01000012_1_36

CMP-8-amino-3,8-dideoxy-D-manno-octulosonate biosynthesis
1. phosphoenolpyruvate:D-arabinose-5-phosphate C-(1-carboxyvinyl)transferase (phosphate-hydrolysing, 2-carboxy-2-oxoethyl-forming) (rxn02331_c0), EC 2.5.1.55
   H2O + Phosphoenolpyruvate + D-Arabinose5-phosphate → Phosphate + 3-Deoxy-D-manno-octulosonate8-phosphate  (cytosol)
   Genes: FNNN01000014_1_40